Enterobacter-Hormaechei (paromita98/RECONSTRUCTION-OF-GENOME-SCALE-METABOLIC-MODEL): L-valine degradation II
Organism: Enterobacter hormaechei
21 reactions and 5 genes.

1. Ethanol:NAD+ oxidoreductase, EC 1.1.1.1
   NAD + Ethanol <-> H+ + NADH + Acetaldehyde  (cytosol)
   Genes: NZ_CP035385_1_2650316_2652928 or NZ_CP035385_1_4024958_4026064

2. Glycerol:NAD+ oxidoreductase, EC 1.1.1.1
   NAD + Glycerol <-> H+ + NADH + D-Glyceraldehyde  (cytosol)
   Genes: NZ_CP035385_1_2650316_2652928 or NZ_CP035385_1_4016296_4017114 or NZ_CP035385_1_4024958_4026064

3. L-Leucine:2-oxoglutarate aminotransferase, EC 2.6.1.42
   2-Oxoglutarate + L-Leucine <-> L-Glutamate + 4MOP  (cytosol)

4. L-Valine:2-oxoglutarate aminotransferase, EC 2.6.1.42
   2-Oxoglutarate + L-Valine <-> L-Glutamate + 3-Methyl-2-oxobutanoate  (cytosol)

5. L-Isoleucine:2-oxoglutarate aminotransferase, EC 2.6.1.42
   2-Oxoglutarate + L-Isoleucine <-> L-Glutamate + 3MOP  (cytosol)

6. (3S)-3-Methyl-2-oxopentanoate carboxy-lyase, EC 4.1.1.72
   H+ + 3MOP -> CO2 + 2-Methylbutanal  (cytosol)
   Genes: NZ_CP035385_1_3354015_3352360

7. Retinol:NAD+ oxidoreductase, EC 1.1.1.1
   NAD + Retinol <-> H+ + NADH + Retinal  (cytosol)
   Genes: NZ_CP035385_1_2650316_2652928 or NZ_CP035385_1_4024958_4026064

8. Propane-1,3-diol:NAD+ 1-oxidoreductase, EC 1.1.1.1
   H+ + NADH + Propanal <-> NAD + Optal  (cytosol)
   Genes: NZ_CP035385_1_2650316_2652928 or NZ_CP035385_1_4024958_4026064 or NZ_CP035385_1_4749093_4750232

9. Phenylethylalcohol:NAD+ oxidoreductase, EC 1.1.1.1
   NAD + 2-phenylethanol <-> H+ + NADH + alpha-Tolualdehyde  (cytosol)
   Genes: NZ_CP035385_1_2650316_2652928 or NZ_CP035385_1_4024958_4026064

10. 4-Hydroxyphenylethanol:NAD+ oxidoreductase, EC 1.1.1.1
   NAD + Tyrosol <-> H+ + NADH + 4-Hydroxyphenylacetaldehyde  (cytosol)
   Genes: NZ_CP035385_1_2650316_2652928 or NZ_CP035385_1_4024958_4026064

11. rxn03282, EC 1.1.1.1
   NAD + 5beta-Cholestane-3alpha,7alpha,26-triol <-> H+ + NADH + 3alpha,7alpha-Dihydroxy-5beta-cholestan-26-al  (cytosol)
   Genes: NZ_CP035385_1_2650316_2652928 or NZ_CP035385_1_4024958_4026064

12. 3,4-Dihydroxyphenylethyleneglycol:NAD+ oxidoreductase, EC 1.1.1.1
   NAD + 3,4-Dihydroxyphenylethyleneglycol <-> H+ + NADH + 3,4-Dihydroxymandelaldehyde  (cytosol)
   Genes: NZ_CP035385_1_2650316_2652928 or NZ_CP035385_1_4024958_4026064

13. 3-Methylbutanol:NAD(P) oxidoreductase, EC 1.1.1.1
   NAD + Isoamyl alcohol <-> H+ + NADH + 3-Methylbutanal  (cytosol)
   Genes: NZ_CP035385_1_2650316_2652928 or NZ_CP035385_1_4024958_4026064

14. 1-hydroxymethylnaphthalene:NAD+ oxidoreductase, EC 1.1.1.1
   NAD + 1-Naphthalenemethanol <-> H+ + NADH + 1-Naphthaldehyde  (cytosol)
   Genes: NZ_CP035385_1_2650316_2652928 or NZ_CP035385_1_4024958_4026064

15. (2-naphthyl)methanol:NAD+ oxidoreductase, EC 1.1.1.1
   NAD + (2-Naphthyl)methanol <-> H+ + NADH + 2-Naphthaldehyde  (cytosol)
   Genes: NZ_CP035385_1_2650316_2652928 or NZ_CP035385_1_4024958_4026064

16. Trichloroethanol:NAD+ oxidoreductase, EC 1.1.1.1
   H+ + NADH + Chloral hydrate -> H2O + NAD + Trichloroethanol  (cytosol)
   Genes: NZ_CP035385_1_2650316_2652928 or NZ_CP035385_1_4024958_4026064

17. alcophosphamide:NAD+ oxidoreductase, EC 1.1.1.1
   H+ + NADH + Aldophosphamide <-> NAD + Alcophosphamide  (cytosol)
   Genes: NZ_CP035385_1_2650316_2652928 or NZ_CP035385_1_4024958_4026064

18. 2-phenyl-1,3-propanediol monocarbamate:NAD+ oxidoreductase, EC 1.1.1.1
   NAD + 2-Phenyl-1,3-propanediol monocarbamate <-> H+ + NADH + 3-Carbamoyl-2-phenylpropionaldehyde  (cytosol)
   Genes: NZ_CP035385_1_2650316_2652928 or NZ_CP035385_1_4024958_4026064

19. 4-hydroxy-5-phenyltetrahydro-1,3-oxazin-2-one:NAD+ oxidoreductase, EC 1.1.1.1
   NAD + 4-Hydroxy-5-phenyltetrahydro-1,3-oxazin-2-one <-> H+ + NADH + 5-Phenyl-1,3-oxazinane-2,4-dione  (cytosol)
   Genes: NZ_CP035385_1_2650316_2652928 or NZ_CP035385_1_4024958_4026064

20. trans-3-Chloro-2-propene-1-ol:NAD+ oxidoreductase, EC 1.1.1.1
   NAD + trans-3-Chloro-2-propene-1-ol <-> H+ + NADH + 3-Chloroallyl aldehyde  (cytosol)
   Genes: NZ_CP035385_1_2650316_2652928 or NZ_CP035385_1_4024958_4026064

21. cis-3-Chloro-2-propene-1-ol:NAD+ oxidoreductase, EC 1.1.1.1
   NAD + cis-3-Chloro-2-propene-1-ol <-> H+ + NADH + cis-3-Chloroallyl aldehyde  (cytosol)
   Genes: NZ_CP035385_1_2650316_2652928 or NZ_CP035385_1_4024958_4026064

Genes: NZ_CP035385_1_2650316_2652928, NZ_CP035385_1_4024958_4026064, NZ_CP035385_1_4016296_4017114, NZ_CP035385_1_4749093_4750232, NZ_CP035385_1_3354015_3352360